Path2Models BMID000000140915: Aflatoxin biosynthesis
Organism: Bacillus coagulans (strain 2-6)
1 reaction and 4 genes.
The model assigns no subsystems; reactions are grouped by the KEGG pathway of their KEGG reaction, so a group may be only a fragment of its pathway. Arrows are two-way because the pipeline did not curate directions.

1. Acetyl-CoA:carbon-dioxide ligase (ADP-forming) (MNXR358_i), EC 6.4.1.2
   H(+) + malonyl-CoA(5-) + ADP + phosphate ⇌ acetyl-CoA(4-) + ATP + bicarbonate  (intracellular)
   Genes: BCO26_1659 or BCO26_1660 or BCO26_1969 or BCO26_1970

Genes: BCO26_1659, BCO26_1660, BCO26_1969, BCO26_1970